Organism: Mus musculus
Category: Metabolic
Propagated by homology from PW039437

Reactions among these elements:
1. Dihydroxyacetone phosphate + NADH => Glycerol 3-phosphate + NAD; enzyme: Glycerol-3-phosphate dehydrogenase [NAD(+)], cytoplasmic (Gpd1)
2. Anteisoheneicosanoyl-CoA + Glycerol 3-phosphate => Coenzyme A + LysoPA(a-21:0/0:0); enzyme: Glycerol-3-phosphate acyltransferase (Gpam)
3. LysoPA(a-21:0/0:0) + Isoheptadecanoyl-CoA => Coenzyme A + PA(a-21:0/i-17:0); enzyme: 1-Acyl-sn-glycerol-3-phosphate acyltransferase (Agpat2)
4. PA(a-21:0/i-17:0) + Water => DG(a-21:0/i-17:0/0:0) + Phosphate; enzyme: Phosphatidate phosphatase (Lpin1)
5. DG(a-21:0/i-17:0/0:0) + Lauroyl-CoA => TG(a-21:0/i-17:0/12:0) + Coenzyme A; enzyme: Diacylglycerol O-acyltransferase

Proteins:
Glycerol-3-phosphate dehydrogenase [NAD(+)], cytoplasmic (Gpd1, P13707)

Metabolites:
Anteisoheneicosanoyl-CoA; Coenzyme A; DG(a-21:0/i-17:0/0:0); Dihydroxyacetone phosphate; Glycerol 3-phosphate; Hydrogen Ion; Isoheptadecanoyl-CoA; Lauroyl-CoA; LysoPA(a-21:0/0:0); NAD; NADH; PA(a-21:0/i-17:0); Phosphate; TG(a-21:0/i-17:0/12:0); Water

Summary:
A triglyceride (TG, triacylglycerol, TAG, or triacylglyceride) is an ester derived from glycerol and three fatty acids. Triglycerides are the main constituents of body fat in humans and other animals, as well as vegetable fat. They are also present in the blood to enable the bidirectional transference of adipose fat and blood glucose from the liver, and are a major component of human skin oils. (Wikipedia) De novo biosynthesis of triglycerides is also known as the phosphatidic acid pathway, and it is mainly associated with the liver and adipose tissue. All membrane-localized enzymes are coloured dark green in the image. First, dihydroxyacetone phosphate (or glycerone phosphate) from glycolysis is used by the cytosolic enzyme glycerol-3-phosphate dehydrogenase [NAD(+)] to synthesize sn-glycerol 3-phosphate. Second, the mitochondrial outer membrane enzyme glycerol-3-phosphate acyltransferase esterifies an acyl-group to the sn-1 position of sn-glycerol 3-phosphate to form 1-acyl-sn-glycerol 3-phosphate (lysophosphatidic acid or LPA). The next three steps are localized to the endoplasmic reticulum membrane. The enzyme 1-acyl-sn-glycerol-3-phosphate acyltransferase converts LPA into phosphatidic acid (1,2-diacyl-sn-glycerol 3-phosphate) by esterifying an acyl-group to the sn-2 position of the glycerol backbone. Next, magnesium-dependent phosphatidate phosphatase catalyzes the conversion of phosphatidic acid into diacylglycerol. Last, the enzyme diacylglycerol O-acyltransferase synthesizes triacylglycerol from diacylglycerol and a fatty acyl-CoA.

Pathway: De Novo Triacylglycerol Biosynthesis TG(a-21:0/i-17:0/12:0) (PW148218)